Nocardia farcinica IFM 10152 (ModelSEED/ProjectNotebooks): Reactions with no subsystem (part 3 of 3)
Organism: Nocardia farcinica IFM 10152
378 reactions and 309 genes.

- 1-Acyl-sn-glycero-3-phosphoethanolamine tetradec-7-enoyl + H2O <-> tetradecenoate + Glycerophosphoethanolamine + H+ in the cytosol. Lysophospholipase L1 (2-acylglycerophosphoethanolamine, n-C14:1) (periplasm) (EC 3.1.1.5), encoded by peg_1683 or peg_2903.
- H2O + 1-Acyl-sn-glycero-3-phosphoethanolamine tetradecanoyl <-> Myristic acid + Glycerophosphoethanolamine + H+ in the cytosol. Lysophospholipase L1 (2-acylglycerophosphoethanolamine, n-C14:0) (periplasm) (EC 3.1.1.5), encoded by peg_1683 or peg_2903.
- 1-Acyl-sn-glycero-3-phosphoethanolamine hexadec-9-enoyl + H2O <-> Glycerophosphoethanolamine + H+ + hexadecenoate in the cytosol. Lysophospholipase L1 (2-acylglycerophosphoethanolamine, n-C16:1) (periplasm) (EC 3.1.1.5), encoded by peg_1683 or peg_2903.
- 1-Acyl-sn-glycero-3-phosphoethanolamine dodecanoyl + H2O <-> Glycerophosphoethanolamine + H+ + ddca in the cytosol. Lysophospholipase L1 (2-acylglycerophosphoethanolamine, n-C12:0) (periplasm) (EC 3.1.1.5), encoded by peg_1683 or peg_2903.
- H2O + L-2-Lysophosphatidylethanolamine <-> Glycerophosphoethanolamine + H+ + octadecenoate in the cytosol. Lysophospholipase L1 (2-acylglycerophosphoethanolamine, n-C18:1) (periplasm) (EC 3.1.1.5), encoded by peg_1683 or peg_2903.
- H+ + ATP + CoA + octadecenoate -> AMP + Octadecenoyl-CoA + PPi in the cytosol. fatty-acid--CoA ligase (octadecenoate), encoded by peg_4004 or peg_4323 or peg_4522 or peg_584 or peg_3148 or peg_3434 or peg_2383 or peg_3226 or peg_542 or peg_2566 or peg_260 or peg_2852 or peg_4562 or peg_1893 or peg_3034 or peg_3694 or peg_4322 or peg_5372 or peg_588 or peg_4507 or peg_1468 or peg_2952 or peg_3458 or peg_4704.
- 2-Acyl-sn-glycero-3-phosphoglycerol octadec-11-enoyl + H2O <-> H+ + octadecenoate + Glycerophosphoglycerol in the cytosol. Lysophospholipase L2 (2-acylglycerophosphoglycerol, n-C18:1) (EC 3.1.1.5), encoded by peg_1683 or peg_2903.
- 1-Acyl-sn-glycero-3-phosphoglycerol octadecanoyl + H2O <-> H+ + ocdca_C18H35O2 + Glycerophosphoglycerol in the cytosol. Lysophospholipase L1 (2-acylglycerophosphoglycerol, n-C18:0) (periplasm), encoded by peg_1683 or peg_2903.
- 2-Acyl-sn-glycero-3-phosphoglycerol octadecanoyl + H2O <-> H+ + ocdca + Glycerophosphoglycerol in the cytosol. Lysophospholipase L2 (2-acylglycerophosphoglycerol, n-C18:0) (EC 3.1.1.5), encoded by peg_1683 or peg_2903.
- 1-Acyl-sn-glycero-3-phosphoglycerol octadecanoyl + H2O <-> H+ + ocdca + Glycerophosphoglycerol in the cytosol. Lysophospholipase L1 (2-acylglycerophosphoglycerol, n-C18:0) (periplasm) (EC 3.1.1.5), encoded by peg_1683 or peg_2903.
- 2-Acyl-sn-glycero-3-phosphoglycerol hexadec-9-enoyl + H2O <-> H+ + Glycerophosphoglycerol + hexadecenoate in the cytosol. Lysophospholipase L2 (2-acylglycerophosphoglycerol, n-C16:1) (EC 3.1.1.5), encoded by peg_1683 or peg_2903.
- 2-Acyl-sn-glycero-3-phosphoglycerol dodecanoyl + H2O <-> H+ + Glycerophosphoglycerol + ddca in the cytosol. Lysophospholipase L2 (2-acylglycerophosphoglycerol, n-C12:0) (EC 3.1.1.5), encoded by peg_1683 or peg_2903.
- 1-Acyl-sn-glycero-3-phosphoglycerol dodecanoyl + H2O <-> H+ + Glycerophosphoglycerol + ddca in the cytosol. Lysophospholipase L1 (2-acylglycerophosphoglycerol, n-C12:0) (periplasm) (EC 3.1.1.5), encoded by peg_1683 or peg_2903.
- H2O + 2-Acyl-sn-glycero-3-phosphoglycerol tetradec-7-enoyl <-> tetradecenoate + H+ + Glycerophosphoglycerol in the cytosol. Lysophospholipase L2 (2-acylglycerophosphoglycerol, n-C14:1) (EC 3.1.1.5), encoded by peg_1683 or peg_2903.
- H2O + 2-Acyl-sn-glycero-3-phosphoglycerol tetradecanoyl <-> Myristic acid + H+ + Glycerophosphoglycerol in the cytosol. Lysophospholipase L2 (2-acylglycerophosphoglycerol, n-C14:0) (EC 3.1.1.5), encoded by peg_1683 or peg_2903.
- H2O + 1-Acyl-sn-glycero-3-phosphoglycerol octadec-11-enoyl <-> H+ + octadecenoate + Glycerophosphoglycerol in the cytosol. Lysophospholipase L1 (2-acylglycerophosphoglycerol, n-C18:1) (periplasm) (EC 3.1.1.5), encoded by peg_1683 or peg_2903.
- 1-Acyl-sn-glycero-3-phosphoglycerol tetradec-7-enoyl + H2O <-> tetradecenoate + H+ + Glycerophosphoglycerol in the cytosol. Lysophospholipase L1 (2-acylglycerophosphoglycerol, n-C14:1) (periplasm) (EC 3.1.1.5), encoded by peg_1683 or peg_2903.
- 1-Acyl-sn-glycero-3-phosphoglycerol tetradecanoyl + H2O <-> Myristic acid + H+ + Glycerophosphoglycerol in the cytosol. Lysophospholipase L1 (2-acylglycerophosphoglycerol, n-C14:0) (periplasm) (EC 3.1.1.5), encoded by peg_1683 or peg_2903.
- H2O + 1-Acyl-sn-glycero-3-phosphoglycerol hexadec-9-enoyl <-> H+ + Glycerophosphoglycerol + hexadecenoate in the cytosol. Lysophospholipase L1 (2-acylglycerophosphoglycerol, n-C16:1) (periplasm) (EC 3.1.1.5), encoded by peg_1683 or peg_2903.
- H+ + ATP + CoA + hexadecenoate -> AMP + PPi + Hexadecenoyl-CoA in the cytosol. fatty-acid--CoA ligase (hexadecenoate), peroxisomal, encoded by peg_4004 or peg_4323 or peg_4522 or peg_584 or peg_3148 or peg_3434 or peg_2383 or peg_3226 or peg_542 or peg_2566 or peg_260 or peg_2852 or peg_4562 or peg_1893 or peg_3034 or peg_3694 or peg_4322 or peg_5372 or peg_588 or peg_4507 or peg_1468 or peg_2952 or peg_3458 or peg_4704.
- H+ + H2O + L-2-Lysophosphatidylethanolamine -> Glycerophosphoethanolamine + ocdca_C18H35O2 in the cytosol. Lysophospholipase L1 (2-acylglycerophosphoethanolamine, n-C18:0) (periplasm), encoded by peg_1683 or peg_2903.
- Ubiquinone-8 + FADH2 -> FAD + Ubiquinol-8 in the cytosol. succinate dehyrdogenase, encoded by peg_5383 or peg_987 or peg_5384 or peg_985 or peg_986.
- Anteisopentadecanoyllipoteichoic acid (n=24), linked, unsubstituted + 24 UDP-N-acetylglucosamine <-> 24 UDP + Anteisopentadecanoyllipoteichoic acid (n=24), linked, N-acetyl-D-glucosamine in the cytosol. anteisopentadecanoyl-lipoteichoic acid synthesis (n=24), linked, N-acetylglucosamine substituted (EC 2.7.8.-), encoded by peg_1092.
- Isopentadecanoyllipoteichoic acid (n=24), linked, unsubstituted + 24 UDP-N-acetylglucosamine <-> Isopentadecanoyllipoteichoic acid (n=24), linked, N-acetyl-D-glucosamine + 24 UDP in the cytosol. isopentadecanoyl-lipoteichoic acid synthesis (n=24), linked, N-acetylglucosamine substituted (EC 2.7.8.-), encoded by peg_1092.
- Isotetradecanoyllipoteichoic acid (n=24), linked, unsubstituted + 24 UDP-N-acetylglucosamine <-> Isotetradecanoyllipoteichoic acid (n=24), linked, N-acetyl-D-glucosamine + 24 UDP in the cytosol. isotetradecanoyl-lipoteichoic acid synthesis (n=24), linked, N-acetylglucosamine substituted (EC 2.7.8.-), encoded by peg_1092.
- dATP + GMP <-> dADP + GDP in the cytosol. guanylate kinase (GMP:dATP), encoded by peg_3529.
- Isohexadecanoyllipoteichoic acid (n=24), linked, unsubstituted + 24 UDP-N-acetylglucosamine <-> Isohexadecanoyllipoteichoic acid (n=24), linked, N-acetyl-D-glucosamine + 24 UDP in the cytosol. isohexadecanoyl-lipoteichoic acid synthesis (n=24), linked, N-acetylglucosamine substituted (EC 2.7.8.-), encoded by peg_1092.
- O2 + flavin_mononucleotide reduced_C17H22N4O9P + Isethionate -> FMN + Sulfite + Glycolaldehyde + H2O in the cytosol. FMNH2-dependent monooxygenase (EC 1.14.14.5), encoded by peg_1232.
- ethanesulfonate + O2 + flavin_mononucleotide reduced_C17H22N4O9P -> FMN + Sulfite + Acetaldehyde + H2O in the cytosol. FMNH2-dependent monooxygenase (ethanesulfonate), encoded by peg_1232.
- butanesulfonate + O2 + flavin_mononucleotide reduced_C17H22N4O9P -> FMN + Sulfite + H2O + Butanal in the cytosol. FMNH2-dependent monooxygenase (butanesulfonate) (EC 1.14.14.5), encoded by peg_1232.
- O2 + Sulfoacetate + flavin_mononucleotide reduced_C17H22N4O9P -> Glyoxalate + FMN + Sulfite + H2O in the cytosol. FMNH2-dependent monooxygenase (sulfoacetate), encoded by peg_1232.
- Glyoxalate + NAD + H2O <-> 2 H+ + Oxalate + NADH in the cytosol. aldehyde dehydrogenase (glyoxylate, NAD), encoded by peg_3355 or peg_1252 or peg_4413 or peg_1235 or peg_4484 or peg_5263 or peg_2935.
- Myristoyllipoteichoic acid (n=24), linked, unsubstituted + 24 UDP-N-acetylglucosamine <-> Myristoyllipoteichoic acid (n=24), linked, N-acetyl-D-glucosamine + 24 UDP in the cytosol. myristoyl-lipoteichoic acid synthesis (n=24), linked, N-acetylglucosamine substituted (EC 2.7.8.-), encoded by peg_1092.
- Palmitoyllipoteichoic acid (n=24), linked, unsubstituted + 24 UDP-N-acetylglucosamine <-> Palmitoyllipoteichoic acid (n=24), linked, N-acetyl-D-glucosamine + 24 UDP in the cytosol. palmitoyl-lipoteichoic acid synthesis (n=24), linked, N-acetylglucosamine substituted (EC 2.7.8.-), encoded by peg_1092.
- NAD + 3-Hydroxyisobutyrate <-> H+ + 3-Oxo-2-methylpropanoate + NADH in the cytosol. 3-Hydroxy-2-methylpropanoate:NAD+ oxidoreductase (EC 1.1.1.31), encoded by peg_3741 or peg_1074 or peg_5024 or peg_357.
- 3-Oxo-2-methylpropanoate + NAD + CoA <-> CO2 + Propionyl-CoA + NADH in the cytosol. 2-Methyl-3-oxopropanoate:NAD+ oxidoreductase (CoA-propanoylating) (EC 1.2.1.27), encoded by peg_1071.
- Dihydrolipoamide + NAD <-> Lipoamide + H+ + NADH in the cytosol. Dihydrolipoamide:NAD+ oxidoreductase (EC 1.8.1.4), encoded by peg_4821 or peg_1004 or peg_5061.
- H2O + 30 UDP-glucose + 30 UDP-N-acetyl-D-galactosamine <-> tcam + 30 UMP + 30 UDP in the cytosol. TECA4S, encoded by INITIAL.
- 45 CDPglycerol + N-Acetyl-beta-D-mannosaminyl-1,4-N-acetyl-D- glucosaminyldiphosphoundecaprenol <-> 45 CMP + Prenol-45n teichoic acid in the cytosol. CDP-glycerol:poly(glycerophosphate) glycerophosphotransferase (EC 2.7.8.12), encoded by INITIAL.
- 45 UDP-glucose + Prenol-45n teichoic acid <-> 45 UDP + Prenol-45n teichoic acid-glucose substituted in the cytosol. Poly(glycerol-phosphate) alpha-glucosyltransferase (EC 2.4.1.52), encoded by INITIAL.
- 45 ATP + 45 D-Alanine + Prenol-45n teichoic acid -> 45 AMP + 45 PPi + Prenol-45n teichoic acid-alanine substituted in the cytosol. D-alanine-poly(phosphoribitol) ligase (EC 6.1.1.13), encoded by INITIAL.
- Isopentenyldiphosphate + pendp -> all-trans-Hexaprenyl diphosphate + PPi in the cytosol. PPTT (EC 2.5.1.-, 2.5.1.33), encoded by peg_2188 or peg_4921.
- all-trans-Hexaprenyl diphosphate + Isopentenyldiphosphate -> all-trans-Heptaprenyl diphosphate + PPi in the cytosol. trans-hexaprenyltranstransferase (EC 2.5.1.-, 2.5.1.30), encoded by peg_2188 or peg_4921.
- all-trans-Heptaprenyl diphosphate + Isopentenyldiphosphate -> Farnesylfarnesylgeraniol + PPi in the cytosol. rxn12008 (EC 2.5.1.-), encoded by peg_2188 or peg_4921.
- Undecaprenyl-diphospho-N-acetylmuramoyl-(N-acetylglucosamine)-L-alanyl-D-glutamyl-L-lysyl-D-alanyl-D-alanine + NH3 + ATP -> ADP + Phosphate + H+ + Undecaprenyl-diphospho-N-acetylmuramoyl-(N-acetylglucosamine)-L-alanyl-D-glutaminyl-L-lysyl-D-alanyl-D-alanine in the cytosol. Undecaprenyl-diphospho-N-acetylmuramoyl-(N-acetylglucosamine)- (EC 6.3.1.2), encoded by peg_1685 or peg_1678 or peg_2094.
- Undecaprenyl-diphospho-N-acetylmuramoyl--N-acetylglucosamine-L-ala-D-glu-meso-2-6-diaminopimeloyl-D-ala-D-ala + NH3 + ATP -> ADP + Phosphate + H+ + Undecaprenyl-diphospho-N-acetylmuramoyl-(N-acetylglucosamine)-L-alanyl-D-glutaminyl-meso-2,6-diaminopimeloyl-D-alanyl-D-alanine in the cytosol. Undecaprenyl-diphospho-N-acetylmuramoyl-(N-acetylglucosamine)- (EC 6.3.1.2), encoded by peg_1685 or peg_1678 or peg_2094.
- H+ + 12-methyl-trans-tridec-2-enoyl-ACP + NADH -> 12-methyl-tridecanoyl-ACP + NAD in the cytosol. 12-methyl-trans-tridec-2-enoyl-ACP:NAD+ oxidoreductase (A-specific) (EC 1.3.1.0), encoded by peg_3395.
- H+ + 12-methyl-tridecanoyl-ACP + Malonyl-acyl-carrierprotein- -> ACP + 14-methyl-3-oxo-pentadecanoyl-ACP + CO2 in the cytosol. 12-methyl-tridecanoyl-ACP:malonyl-[acyl-carrier-protein] C-acyltransferase (decarboxylating) (EC 2.3.1.0), encoded by peg_4786 or peg_3374 or peg_5078 or peg_1469 or peg_5186 or peg_1638 or peg_1913 or peg_5306.
- NADPH + H+ + 14-methyl-3-oxo-pentadecanoyl-ACP <-> 14-methyl-3-hydroxy-pentadecanoyl-ACP + NADP in the cytosol. 14-methyl-3-oxo-pentadecanoyl-ACP:NADP+ oxidoreductase (EC 1.1.1.0), encoded by peg_2331 or peg_3302 or peg_5249 or peg_3396 or peg_3332 or peg_2317 or peg_3408 or peg_4483 or peg_544 or peg_3280.
- H+ + 4-methyl-trans-pent-2-enoyl-ACP + NADH -> 4-methyl-pentanoyl-ACP + NAD in the cytosol. 4-methyl-trans-pent-2-enoyl-ACP:NAD+ oxidoreductase (A-specific) (EC 1.3.1.0), encoded by peg_3395.
- H+ + 4-methyl-pentanoyl-ACP + Malonyl-acyl-carrierprotein- -> 6-methyl-3-oxo-heptanoyl-ACP + ACP + CO2 in the cytosol. 4-methyl-pentanoyl-ACP:malonyl-[acyl-carrier-protein] C-acyltransferase (decarboxylating) (EC 2.3.1.0), encoded by peg_4786 or peg_3374 or peg_5078 or peg_1469 or peg_5186 or peg_1638 or peg_1913 or peg_5306.
- NADPH + H+ + 6-methyl-3-oxo-heptanoyl-ACP <-> NADP + 6-methyl-3-hydroxy-heptanoyl-ACP in the cytosol. 6-methyl-3-oxo-heptanoyl-ACP:NADP+ oxidoreductase (EC 1.1.1.0), encoded by peg_2331 or peg_3302 or peg_5249 or peg_3396 or peg_3332 or peg_2317 or peg_3408 or peg_4483 or peg_544 or peg_3280.
- H+ + 6-methyl-trans-hept-2-enoyl-ACP + NADH -> NAD + 6-methyl-heptanoyl-ACP in the cytosol. 6-methyl-trans-hept-2-enoyl-ACP:NAD+ oxidoreductase (A-specific) (EC 1.3.1.0), encoded by peg_3395.
- H+ + Malonyl-acyl-carrierprotein- + 6-methyl-heptanoyl-ACP -> 8-methyl-3-oxo-nonanoyl-ACP + ACP + CO2 in the cytosol. 6-methyl-heptanoyl-ACP:malonyl-[acyl-carrier-protein] C-acyltransferase (decarboxylating) (EC 2.3.1.0), encoded by peg_4786 or peg_3374 or peg_5078 or peg_1469 or peg_5186 or peg_1638 or peg_1913 or peg_5306.
- NADPH + H+ + 8-methyl-3-oxo-nonanoyl-ACP <-> NADP + 8-methyl-3-hydroxy-nonanoyl-ACP in the cytosol. 8-methyl-3-oxo-nonanoyl-ACP:NADP+ oxidoreductase (EC 1.1.1.0), encoded by peg_2331 or peg_3302 or peg_5249 or peg_3396 or peg_3332 or peg_2317 or peg_3408 or peg_4483 or peg_544 or peg_3280.
- 8-methyl-trans-non-2-enoyl-ACP + H+ + NADH -> NAD + 8-methyl-nonanoyl-ACP in the cytosol. 8-methyl-trans-non-2-enoyl-ACP:NAD+ oxidoreductase (A-specific) (EC 1.3.1.0), encoded by peg_3395.
- H+ + Malonyl-acyl-carrierprotein- + 8-methyl-nonanoyl-ACP -> ACP + CO2 + 10-methyl-3-oxo-undecanoyl-ACP in the cytosol. 8-methyl-nonanoyl-ACP:malonyl-[acyl-carrier-protein] C-acyltransferase (decarboxylating) (EC 2.3.1.0), encoded by peg_4786 or peg_3374 or peg_5078 or peg_1469 or peg_5186 or peg_1638 or peg_1913 or peg_5306.
- NADPH + H+ + 10-methyl-3-oxo-undecanoyl-ACP <-> 10-methyl-3-hydroxy-undecanoyl-ACP + NADP in the cytosol. 10-methyl-3-oxo-undecanoyl-ACP:NADP+ oxidoreductase (EC 1.1.1.0), encoded by peg_2331 or peg_3302 or peg_5249 or peg_3396 or peg_3332 or peg_2317 or peg_3408 or peg_4483 or peg_544 or peg_3280.
- H+ + 10-methyl-trans-undec-2-enoyl-ACP + NADH -> NAD + 10-methyl-undecanoyl-ACP in the cytosol. 10-methyl-trans-undec-2-enoyl-ACP:NAD+ oxidoreductase (A-specific) (EC 1.3.1.0), encoded by peg_3395.
- H+ + Malonyl-acyl-carrierprotein- + 10-methyl-undecanoyl-ACP -> ACP + CO2 + 12-methyl-3-oxo-tridecanoyl-ACP in the cytosol. 10-methyl-undecanoyl-ACP:malonyl-[acyl-carrier-protein] C-acyltransferase (decarboxylating) (EC 2.3.1.0), encoded by peg_4786 or peg_3374 or peg_5078 or peg_1469 or peg_5186 or peg_1638 or peg_1913 or peg_5306.
- NADPH + H+ + 12-methyl-3-oxo-tridecanoyl-ACP <-> 12-methyl-3-hydroxy-tridecanoyl-ACP + NADP in the cytosol. 12-methyl-3-oxo-tridecanoyl-ACP:NADP+ oxidoreductase (EC 1.1.1.0), encoded by peg_2331 or peg_3302 or peg_5249 or peg_3396 or peg_3332 or peg_2317 or peg_3408 or peg_4483 or peg_544 or peg_3280.
- NADPH + H+ + 14-methyl-trans-pentadec-2-enoyl-ACP -> NADP + 14-methyl-pentadecanoyl-ACP in the cytosol. 14-methyl-trans-pentadec-2-enoyl-ACP:NADP+ oxidoreductase (A-specific) (EC 1.3.1.0), encoded by peg_1927 or peg_2939 or peg_3669.
- NADPH + H+ + trans-Octodec-2-enoyl-ACP -> Octodecanoyl-ACP + NADP in the cytosol. Octodecanoyl-ACP:NADP+ oxidoreductase (A-specific) (EC 1.3.1.0), encoded by peg_1927 or peg_2939 or peg_3669.
- H+ + trans-Octodec-2-enoyl-ACP + NADH -> Octodecanoyl-ACP + NAD in the cytosol. trans-Octodec-2-enoyl-ACP:NAD+ oxidoreductase (A-specific) (EC 1.3.1.0), encoded by peg_3395.
- H+ + Malonyl-acyl-carrierprotein- + hexadecanoyl-acp -> ACP + CO2 + 3-Oxooctodecanoyl-ACP in the cytosol. 3-Oxooctodecanoyl-ACP:malonyl-[acyl-carrier-protein] C-acyltransferase (decarboxylating) (EC 2.3.1.0), encoded by peg_4786 or peg_3374 or peg_5078 or peg_1469 or peg_5186 or peg_1638 or peg_1913 or peg_5306.
- NADPH + H+ + 3-Oxooctodecanoyl-ACP <-> 3-Hydroxyoctodecanoyl-ACP + NADP in the cytosol. 3-Hydroxyoctodecanoyl-ACP:NADP+ oxidoreductase (EC 1.1.1.0), encoded by peg_2331 or peg_3302 or peg_5249 or peg_3396 or peg_3332 or peg_2317 or peg_3408 or peg_4483 or peg_544 or peg_3280.
- 5-Hydroxyisourate + H2O -> CO2 + (S)(+)-Allantoin_C4H6N4O3 in the cytosol. rxn04133, spontaneous (no gene).
- 5-Hydroxyisourate + H2O -> (R)-Allantoin + CO2 in the cytosol. rxn04132, spontaneous (no gene).
- H2CO3 + AIR + ATP -> ADP + Phosphate + H+ + 5'-Phosphoribosyl-4-carboxy-5-aminoimidazole in the cytosol. NCAIR synthetase and NCAIR mutase, encoded by peg_1037 and peg_1036.
- ALCTT <-> 2-Oxo-3-hydroxyisovalerate in the cytosol. 2-Acetolactate methylmutase (EC 5.4.99.3), encoded by peg_4078.
- H+ + 14-methyl-trans-pentadec-2-enoyl-ACP + NADH -> NAD + 14-methyl-pentadecanoyl-ACP in the cytosol. 14-methyl-trans-pentadec-2-enoyl-ACP:NAD+ oxidoreductase (A-specific) (EC 1.3.1.0), encoded by peg_3395.
- NADPH + 8-methyl-trans-non-2-enoyl-ACP + H+ -> NADP + 8-methyl-nonanoyl-ACP in the cytosol. 8-methyl-trans-non-2-enoyl-ACP:NADP+ oxidoreductase (A-specific) (EC 1.3.1.0), encoded by peg_1927 or peg_2939 or peg_3669.
- NADPH + H+ + 12-methyl-trans-tridec-2-enoyl-ACP -> 12-methyl-tridecanoyl-ACP + NADP in the cytosol. 12-methyl-trans-tridec-2-enoyl-ACP:NADP+ oxidoreductase (A-specific) (EC 1.3.1.0), encoded by peg_1927 or peg_2939 or peg_3669.
- NADPH + H+ + 10-methyl-trans-undec-2-enoyl-ACP -> 10-methyl-undecanoyl-ACP + NADP in the cytosol. 10-methyl-trans-undec-2-enoyl-ACP:NADP+ oxidoreductase (A-specific) (EC 1.3.1.0), encoded by peg_1927 or peg_2939 or peg_3669.
- NADPH + H+ + 6-methyl-trans-hept-2-enoyl-ACP -> 6-methyl-heptanoyl-ACP + NADP in the cytosol. 6-methyl-trans-hept-2-enoyl-ACP:NADP+ oxidoreductase (A-specific) (EC 1.3.1.0), encoded by peg_1927 or peg_2939 or peg_3669.
- NADPH + H+ + 4-methyl-trans-pent-2-enoyl-ACP -> 4-methyl-pentanoyl-ACP + NADP in the cytosol. 4-methyl-trans-pent-2-enoyl-ACP:NADP+ oxidoreductase (A-specific) (EC 1.3.1.0), encoded by peg_1927 or peg_2939 or peg_3669.
- H+ + 2-C-methyl-D-erythritol2-4-cyclodiphosphate + NADH -> 1-Hydroxy-2-methyl-2-butenyl 4-diphosphate + NAD + H2O in the cytosol. MECDPDH, encoded by peg_3975.
- 0.884 dATP + 0.8807 TTP + 0.6684 dCTP + 0.6692 dGTP <-> 3.1023 PPi + DNA in the cytosol. DNA synthesis, encoded by peg_89 or peg_88 or peg_5359 or peg_2521 or peg_4111 or peg_2013 or peg_955 or peg_94 or peg_4021 or peg_93 or peg_434 or peg_1501 or peg_3854 or peg_2848 or peg_3525 or peg_4802 or peg_1812.
- 0.7706 ATP + 0.5853 CTP + 0.9496 GTP + 0.6331 UTP <-> mRNA + 2.9386 PPi in the cytosol. mRNA synthesis, encoded by peg_5434 or peg_881 or peg_4897 or peg_4469 or peg_4898 or peg_958 or peg_4034 or peg_5452 or peg_3661 or peg_4113 or peg_3927 or peg_4008.
- Inositol 1-phosphate <-> D-glucose-6-phosphate in the cytosol. 1L-myo-Inositol-1-phosphate lyase (isomerizing), encoded by peg_5338.
- H+ + ATP + CoA + fa1 -> AMP + fa1coa + PPi in the cytosol. FACOAL140(ISO) (EC 6.2.1.3), encoded by peg_4004 or peg_4323 or peg_4522 or peg_584 or peg_3148 or peg_3434 or peg_2383 or peg_3226 or peg_542 or peg_2566 or peg_260 or peg_2852 or peg_4562 or peg_1893 or peg_3034 or peg_3694 or peg_4322 or peg_5372 or peg_588 or peg_4507 or peg_1468 or peg_2952 or peg_3458 or peg_4704.
- H+ + ATP + CoA + fa4 -> AMP + fa4coa + PPi in the cytosol. FACOAL150(anteiso) (EC 6.2.1.3), encoded by peg_4004 or peg_4323 or peg_4522 or peg_584 or peg_3148 or peg_3434 or peg_2383 or peg_3226 or peg_542 or peg_2566 or peg_260 or peg_2852 or peg_4562 or peg_1893 or peg_3034 or peg_3694 or peg_4322 or peg_5372 or peg_588 or peg_4507 or peg_1468 or peg_2952 or peg_3458 or peg_4704.
- H+ + ATP + CoA + fa3 -> AMP + PPi + fa3coa in the cytosol. FACOAL150(ISO) (EC 6.2.1.3), encoded by peg_4004 or peg_4323 or peg_4522 or peg_584 or peg_3148 or peg_3434 or peg_2383 or peg_3226 or peg_542 or peg_2566 or peg_260 or peg_2852 or peg_4562 or peg_1893 or peg_3034 or peg_3694 or peg_4322 or peg_5372 or peg_588 or peg_4507 or peg_1468 or peg_2952 or peg_3458 or peg_4704.
- H+ + ATP + CoA + fa6 -> AMP + fa6coa + PPi in the cytosol. FACOAL160(ISO) (EC 6.2.1.3), encoded by peg_4004 or peg_4323 or peg_4522 or peg_584 or peg_3148 or peg_3434 or peg_2383 or peg_3226 or peg_542 or peg_2566 or peg_260 or peg_2852 or peg_4562 or peg_1893 or peg_3034 or peg_3694 or peg_4322 or peg_5372 or peg_588 or peg_4507 or peg_1468 or peg_2952 or peg_3458 or peg_4704.
- fa12 + H+ + ATP + CoA -> AMP + PPi + fa12coa in the cytosol. FACOAL170(anteiso) (EC 6.2.1.3), encoded by peg_4004 or peg_4323 or peg_4522 or peg_584 or peg_3148 or peg_3434 or peg_2383 or peg_3226 or peg_542 or peg_2566 or peg_260 or peg_2852 or peg_4562 or peg_1893 or peg_3034 or peg_3694 or peg_4322 or peg_5372 or peg_588 or peg_4507 or peg_1468 or peg_2952 or peg_3458 or peg_4704.
- H+ + fa11 + ATP + CoA -> AMP + fa11coa + PPi in the cytosol. FACOAL170(ISO) (EC 6.2.1.3), encoded by peg_4004 or peg_4323 or peg_4522 or peg_584 or peg_3148 or peg_3434 or peg_2383 or peg_3226 or peg_542 or peg_2566 or peg_260 or peg_2852 or peg_4562 or peg_1893 or peg_3034 or peg_3694 or peg_4322 or peg_5372 or peg_588 or peg_4507 or peg_1468 or peg_2952 or peg_3458 or peg_4704.
- ATP + GTP + H2O + Sulfate <-> Phosphate + GDP + PPi + APS in the cytosol. Sulfate adenyltransferase, encoded by peg_2422 or peg_2421 or peg_1447 or peg_1446 or peg_3315 or peg_3316.
- APS + trdrd -> AMP + Sulfite + trdox in the cytosol. APSPTi (EC 1.8.4.10), encoded by peg_1448.
- (2E)-Tetradecenoyl-CoA + H+ + NADH -> NAD + Myristoyl-CoA in the cytosol. acyl-CoA dehydrogenase (tetradecanoyl-CoA), encoded by peg_540 or peg_2252 or peg_1261 or peg_3369 or peg_5122 or peg_2113 or peg_2256 or peg_5125 or peg_3464 or peg_966 or peg_4196 or peg_3460 or peg_506 or peg_1040 or peg_2462 or peg_2460 or peg_590 or peg_3330 or peg_5210 or peg_2223 or peg_2081 or peg_538 or peg_539 or peg_2162 or peg_511 or peg_3726 or peg_2518 or peg_3305 or peg_5209.
- H+ + (2E)-Dodecenoyl-CoA + NADH -> NAD + Lauroyl-CoA in the cytosol. acyl-CoA dehydrogenase (dodecanoyl-CoA), encoded by peg_540 or peg_2252 or peg_1261 or peg_3369 or peg_5122 or peg_2113 or peg_2256 or peg_5125 or peg_3464 or peg_966 or peg_4196 or peg_3460 or peg_506 or peg_1040 or peg_2462 or peg_2460 or peg_590 or peg_3330 or peg_5210 or peg_2223 or peg_2081 or peg_538 or peg_539 or peg_2162 or peg_511 or peg_3726 or peg_2518 or peg_3305 or peg_5209.
- H+ + (2E)-Decenoyl-CoA + NADH -> NAD + Decanoyl-CoA in the cytosol. acyl-CoA dehydrogenase (decanoyl-CoA), encoded by peg_540 or peg_2252 or peg_1261 or peg_3369 or peg_5122 or peg_2113 or peg_2256 or peg_5125 or peg_3464 or peg_966 or peg_4196 or peg_3460 or peg_506 or peg_1040 or peg_2462 or peg_2460 or peg_590 or peg_3330 or peg_5210 or peg_2223 or peg_2081 or peg_538 or peg_539 or peg_2162 or peg_511 or peg_3726 or peg_2518 or peg_3305 or peg_5209.
- (2E)-Octenoyl-CoA + H+ + NADH -> NAD + Octanoyl-CoA in the cytosol. acyl-CoA dehydrogenase (octanoyl-CoA), encoded by peg_540 or peg_2252 or peg_1261 or peg_3369 or peg_5122 or peg_2113 or peg_2256 or peg_5125 or peg_3464 or peg_966 or peg_4196 or peg_3460 or peg_506 or peg_1040 or peg_2462 or peg_2460 or peg_590 or peg_3330 or peg_5210 or peg_2223 or peg_2081 or peg_538 or peg_539 or peg_2162 or peg_511 or peg_3726 or peg_2518 or peg_3305 or peg_5209.
- NAD + (S,S)-2,3-Butanediol <-> H+ + (S)-Acetoin + NADH in the cytosol. (S,S)-Butane-2,3-diol:NAD+ oxidoreductase, encoded by peg_3014.
- gly-pro-L + H2O -> Glycine + H+ + L-Proline in the cytosol. aminopeptidase, encoded by peg_1708 or peg_3067 or peg_3947 or peg_3546 or peg_840.
- 0.5 O2 + Precorrin 3A <-> Precorrin 3B in the cytosol. Precorrin 3A + Oxygen <=> Precorrin 3B, encoded by peg_3074.
- O2 + hexanesulfonate + flavin_mononucleotide reduced_C17H22N4O9P -> FMN + Sulfite + H2O + hexanal in the cytosol. FMN-dependent monooxygenase (hexanesulfonate), encoded by peg_1232.
- NAD + TTP <-> NADP + dTDP in the cytosol. NAD kinase (dTTP) (EC 2.7.1.23), encoded by peg_2001.
- Phosphate + H+ + Glycogen <-> Glucose-1-phosphate + glycogen(n-1) in the cytosol. cpd00155 phosphorylase, encoded by peg_1115.
- 4 H+ + 4 Cytochrome c2+ + O2 <-> 4 Cytochrome c3+ + 2 H2O in the cytosol. Ferrocytochrome-c:oxygen oxidoreductase (EC 1.7.2.1, 1.9.3.1), encoded by peg_4137 or peg_1225 or peg_1724.
- O2 + Taurine + flavin_mononucleotide reduced_C17H22N4O9P -> FMN + Sulfite + Aminoacetaldehyde + H2O in the cytosol. FMN-dependent monooxygenase (taurine) (EC 1.14.14.5), encoded by peg_1232.
- H+ + NADH + (2E)-Hexadecenoyl-CoA -> NAD + Palmitoyl-CoA in the cytosol. acyl-CoA dehydrogenase (hexadecanoyl-CoA), encoded by peg_540 or peg_2252 or peg_1261 or peg_3369 or peg_5122 or peg_2113 or peg_2256 or peg_5125 or peg_3464 or peg_966 or peg_4196 or peg_3460 or peg_506 or peg_1040 or peg_2462 or peg_2460 or peg_590 or peg_3330 or peg_5210 or peg_2223 or peg_2081 or peg_538 or peg_539 or peg_2162 or peg_511 or peg_3726 or peg_2518 or peg_3305 or peg_5209.
- Acetamide + H2O -> Acetate + NH3 in the cytosol. Acetamide amidohydrolase (EC 3.5.1.4), encoded by peg_803.
- Succinylbenzoyl-CoA -> CoA + 1-4-Dihydroxy-2-naphthoate in the cytosol. O-Succinylbenzoyl-CoA 1,4-dihydroxy-2-naphthoate-lyase (EC 4.1.3.36), encoded by peg_4937.
- H2O2 + trdrd -> trdox + 2 H2O in the cytosol. hydrogen peroxide reductase (thioredoxin) (EC 1.11.1.-), encoded by peg_5441.
- H2O + 1,3-Bisphospho-D-glycerate -> Phosphate + 2 H+ + 3-Phosphoglycerate in the cytosol. 3-Phospho-D-glyceroyl phosphate phosphohydrolase (EC 3.6.1.7), encoded by peg_4026.
- AMP + H+ + Triphosphate <-> ADP + PPi in the cytosol. adenylate kinase (Inorganic triphosphate), encoded by peg_839.
- NADPH + 2 O2 + 2 NO <-> H+ + NADP + 2 Nitrate in the cytosol. nitric oxide, NADPH2:oxygen oxidoreductase (EC 1.14.12.17), encoded by peg_3593.
- 2 H+ + Nitrate -> Nitrite + H2O in the cytosol. rxn00574, spontaneous (no gene).
- 2 O2 + NADH + 2 NO <-> H+ + NAD + 2 Nitrate in the cytosol. nitric oxide, NAD(P)H2:oxygen oxidoreductase (EC 1.14.12.17), encoded by peg_3593.
- 1,2-Diisoheptadecanoyl-sn-glycerol + UDP-glucose <-> Monoglucosyl-1,2 diisoheptadecanoylglycerol + UDP in the cytosol. isoheptadecanoyl-UDP-glucosyltransferase (monoglucosyl), encoded by INITIAL.
- Monoglucosyl-1,2 diisoheptadecanoylglycerol + UDP-glucose <-> UDP + Diglucosyl-1,2 diisoheptadecanoylglycerol in the cytosol. isoheptadecanoyl-UDP-glucosyltransferase (diglucosyl), encoded by INITIAL.
- 24 CDPglycerol + Diglucosyl-1,2 diisoheptadecanoylglycerol <-> 24 CMP + Isoheptadecanoyllipoteichoic acid (n=24), linked, unsubstituted in the cytosol. isoheptadecanoyl-lipoteichoic acid synthesis (n=24), linked, unsubstituted (EC 2.7.8.12), encoded by INITIAL.
- Isoheptadecanoyllipoteichoic acid (n=24), linked, unsubstituted + 24 UDP-N-acetylglucosamine <-> 24 UDP + Isoheptadecanoyllipoteichoic acid (n=24), linked, N-acetyl-D-glucosamine in the cytosol. isoheptadecanoyl-lipoteichoic acid synthesis (n=24), linked, N-acetylglucosamine substituted (EC 2.7.8.-), encoded by peg_1092.
- 24 ATP + Isoheptadecanoyllipoteichoic acid (n=24), linked, unsubstituted + 24 D-Alanine -> 24 AMP + Isoheptadecanoyllipoteichoic acid (n=24), linked, D-alanine substituted + 24 PPi in the cytosol. isoheptadecanoyl-lipoteichoic acid synthesis (n=24), unlinked, D-alanine substituted, encoded by INITIAL.
- 24 UDP-glucose + Isoheptadecanoyllipoteichoic acid (n=24), linked, unsubstituted <-> Isoheptadecanoyllipoteichoic acid (n=24), linked, glucose substituted + 24 UDP in the cytosol. isoheptadecanoyl-lipoteichoic acid synthesis (n=24), linked, glucose substituted (EC 2.4.1.52), encoded by INITIAL.
- D-O-Phosphoserine + H2O -> Phosphate + H+ + D-Serine in the cytosol. D-O-Phosphoserine phosphohydrolase (EC 3.1.3.3), encoded by peg_3146.
- 2-Methylbutyryl-CoA + FAD <-> Tiglyl-CoA + FADH2 in the cytosol. (S)-2-methylbutanoyl-CoA:acceptor 2,3-oxidoreductase (EC 1.3.99.12), encoded by peg_1072 or peg_4319.
- 2 2-Methylbutyryl-CoA + O2 -> 2 Tiglyl-CoA + 2 H2O in the cytosol. (S)-2-methylbutanoyl-CoA:oxygen 2,3-oxidoreductase (EC 1.3.99.2), encoded by peg_540 or peg_2252 or peg_1261 or peg_3369 or peg_5122 or peg_2113 or peg_2256 or peg_5125 or peg_3464 or peg_966 or peg_4196 or peg_3460 or peg_506 or peg_1040 or peg_2462 or peg_2460 or peg_590 or peg_3330 or peg_5210 or peg_2223 or peg_2081 or peg_538 or peg_539 or peg_2162 or peg_511 or peg_3726 or peg_2518 or peg_3305 or peg_5209.
- H+ + H2O + L-2-Lysophosphatidylethanolamine -> Glycerophosphoethanolamine + ocdca in the cytosol. Lysophospholipase L1 (2-acylglycerophosphoethanolamine, n-C18:0) (periplasm) (EC 3.1.1.5), encoded by peg_1683 or peg_2903.
- Acetyl-CoA + Carboxybiotin-carboxyl-carrier protein <-> Holo-[carboxylase] + Malonyl-CoA in the cytosol. Acetyl-CoA:carbon-dioxide ligase (ADP-forming) (EC 6.4.1.2), encoded by peg_720.
- Holo-[carboxylase] + H2CO3 + ATP <-> ADP + Phosphate + H+ + Carboxybiotin-carboxyl-carrier protein in the cytosol. biotin-carboxyl-carrier-protein:carbon-dioxide ligase (ADP-forming) (EC 6.3.4.14), encoded by peg_2650 and peg_1031.